Biosynthesis of siderophore group nonribosomal peptides - Brucella abortus bv. 2 86/8/59
KEGG pathway babo01053
Organism: Brucella abortus bv. 2 86/8/59 (Prokaryotes > Bacteria > Alphaproteobacteria > Brucella)
Projected from a reference pathway through KEGG orthologs, so not all of it need apply to this organism.
Class: Metabolism > Metabolism of terpenoids and polyketides

[Reactions]
* Chorismate <=> Isochorismate (R01717, EC 5.4.4.2). Catalysed by isochorismate synthase: entC (DK55_3125).
* Isochorismate => (2S,3S)-2,3-Dihydro-2,3-dihydroxybenzoate. Isochorismate + H2O <=> (2S,3S)-2,3-Dihydro-2,3-dihydroxybenzoate + Pyruvate (R03037, EC 3.3.2.1). Catalysed by bifunctional isochorismate lyase / aryl carrier protein: entB (DK55_3123).
* (2S,3S)-2,3-Dihydro-2,3-dihydroxybenzoate => 2,3-Dihydroxybenzoate. (2S,3S)-2,3-Dihydro-2,3-dihydroxybenzoate + NAD+ <=> 2,3-Dihydroxybenzoate + NADH + H+ (R01505, EC 1.3.1.28). Catalysed by 2,3-dihydro-2,3-dihydroxybenzoate dehydrogenase: DK55_3122.
* 2,3-Dihydroxybenzoate => Enterochelin. 6 ATP + 3 2,3-Dihydroxybenzoate + 3 L-Serine <=> Enterochelin + 6 AMP + 6 Diphosphate (R07644, EC 6.3.2.14). Catalysed by bifunctional isochorismate lyase / aryl carrier protein: entB; enterobactin synthetase component D / holo-[acyl-carrier protein] synthase: DK55_3120; 2,3-dihydroxybenzoate---[aryl-carrier protein] ligase: DK55_3124; L-serine---[L-seryl-carrier protein] ligase: DK55_3126.
